698959.3 (emmamglass/Gardnerella_Pangenome): Selenocompound metabolism
Organism: Gardnerella pickettii 00703C2mash
6 reactions and 14 genes.
The model file names no subsystems; reactions are grouped by the subsystem or pathway that their identifiers have in BiGG, VMH, KEGG or MetaCyc, so a group may be only a fragment of its pathway.
Gene identifiers with a prefix, such as gak:X907_0578, appear to be sequence matches in KEGG and can belong to other species.

- Selenate + ATP <=> PPi + Adenylylselenate in the cytosol. ATP:selenate adenylyltransferase (EC 2.7.7.4), encoded by gak:X907_0578 or rpe:RPE_1761 or azt:TSH58p_03810 or abq:ABAZ39_06030.
- Selenocysteine + AH2 <=> L-Alanine + Selenide + A in the cytosol. CHLREDRAFT_179884 aminotransferase-like protein [SP:A8JGE3_CHLRE] (EC 4.4.1.16), encoded by gvh:HMPREF9231_1026 or rvi:RVIR1_05940 or cuj:CUL131002_1183c.
- Selenite + 3 NADPH + 4 H+ <=> 3 H2O + 3 NADP + Selenide in the cytosol. Hydrogen selenide:NADP+ oxidoreductase (EC 1.8.1.-, 1.8.1.9), encoded by tsm:ASU32_13775 or cmr:Cycma_1744 or gvg:HMPREF0421_20118 or psyh:D0S48_18060.
- Methylselenic acid + 2 NADPH + 3 H+ <=> Methaneselenol + 2 H2O + 2 NADP in the cytosol. methaneselenol:NADP+ oxidoreductase (EC 1.8.1.9), encoded by tsm:ASU32_13775 or cmr:Cycma_1744 or gvg:HMPREF0421_20118 or psyh:D0S48_18060.
- 5-Methyltetrahydropteroyltri-L-glutamate + Selenohomocysteine <=> Tetrahydropteroyltri-L-glutamate + Selenomethionine in the cytosol. 5-methyltetrahydropteroyltri-L-glutamate:L-selenohomocysteine Se-methyltransferase (EC 2.1.1.13, 2.1.1.14), encoded by daa:AKL17_2636 or gvh:HMPREF9231_0819.
- ATP + 2 H+ + Selenomethionine + tRNA(Met) <=> Selenomethionyl-tRNA(Met) + PPi + AMP in the cytosol. Selenomethionine:tRNAMet ligase (AMP-forming) (EC 6.1.1.10), encoded by gvg:HMPREF0421_20283.